Path2Models BMID000000141848: D-Glutamine and D-glutamate metabolism
Organism: Jannaschia sp. (strain CCS1)
6 reactions and 22 genes.
The model assigns no subsystems; reactions are grouped by the KEGG pathway of their KEGG reaction, so a group may be only a fragment of its pathway. Arrows are two-way because the pipeline did not curate directions.

1. UDP-N-acetylmuramoyl-L-alanine:D-glutamate ligase(ADP-forming), EC 6.3.2.9
   H(+) + ADP + phosphate + UDP-N-acetylmuramoyl-L-alanyl-D-glutamate(4-) <-> UDP-N-acetylmuramoyl-L-alaninate(3-) + ATP + D-glutamate  (intracellular)
   Genes: Jann_2763 or MetaCyc_GI1R_2791_MONOMER

2. glutamate racemase, EC 5.1.1.3
   L-glutamate <-> D-glutamate  (intracellular)
   Genes: Jann_2338 or MetaCyc_GI1R_2358_MONOMER

3. UDP-N-acetylmuramate:L-alanine ligase (ADP-forming), EC 6.3.2.8
   H(+) + UDP-N-acetylmuramoyl-L-alaninate(3-) + ADP + phosphate <-> ATP + L-alanine zwitterion + UDP-N-acetyl-alpha-D-muramate  (intracellular)
   Genes: Jann_2759 or MetaCyc_GI1R_2787_MONOMER

4. L-Glutamine amidohydrolase, EC 1.4.1.13, 1.4.7.1, 3.5.1.2, 3.5.1.38, 4.3.3.6, 6.3.5.4, 6.3.5.5
   H2O + L-glutamine zwitterion <-> NH4(+) + L-glutamate  (intracellular)
   Genes: Jann_1125 or Jann_1127 or Jann_1446 or Jann_1515 or Jann_2918 or MetaCyc_GI1R_253_MONOMER or MetaCyc_GI1R_1071_MONOMER or MetaCyc_GI1R_1255_MONOMER or MetaCyc_GI1R_3156_MONOMER or MetaCyc_GI1R_3407_MONOMER or MetaCyc_GI1R_4034_MONOMER

5. L-glutamate:NAD+ oxidoreductase (deaminating), EC 1.4.1.2, 1.4.1.3, 1.4.1.4
   H2O + NAD(+) + L-glutamate <-> H(+) + NADH(2-) + NH4(+) + 2-oxoglutarate  (intracellular)
   Genes: Jann_3440 or Jann_0248 or Jann_0251 or Jann_2654 or Jann_2713

6. L-Glutamate:NADP+ oxidoreductase (deaminating), EC 1.4.1.13, 1.4.1.2, 1.4.1.3, 1.4.1.4
   H2O + NADP(+) + L-glutamate <-> H(+) + NH4(+) + 2-oxoglutarate + NADPH  (intracellular)
   Genes: Jann_3440 or Jann_0248 or Jann_0251 or Jann_2654 or Jann_2713 or MetaCyc_GI1R_253_MONOMER